Tropane, piperidine and pyridine alkaloid biosynthesis in Corynebacterium pseudotuberculosis CIP 52.97
Subsystem of Path2Models BMID000000142413, a genome-scale metabolic model of Corynebacterium pseudotuberculosis CIP 52.97. It holds 2 reactions and 3 genes.
The model assigns no subsystems; reactions are grouped by the KEGG pathway of their KEGG reaction, so a group may be only a fragment of its pathway. Arrows are two-way because the pipeline did not curate directions.

- 2-oxoglutarate + L-phenylalanine ⇌ keto-phenylpyruvate + L-glutamate in the intracellular. L-Phenylalanine:2-oxoglutarate aminotransferase (EC 2.6.1.1, 2.6.1.24, 2.6.1.42, 2.6.1.5, 2.6.1.57, 2.6.1.58, 2.6.1.60, 2.6.1.7, 2.6.1.9), encoded by CpCIP5297_0130 or CpCIP5297_1382 or CpCIP5297_1502.
- pyruvate + L-phenylalanine ⇌ keto-phenylpyruvate + L-alanine zwitterion in the intracellular. L-phenylalanine:pyruvate aminotransferase (EC 2.6.1.58), encoded by CpCIP5297_0130 or CpCIP5297_1382 or CpCIP5297_1502.